A KEGG organism pathway
Organism: Borreliella garinii NMJW1 (Prokaryotes > Bacteria > Spirochaetota > Borreliella)
Projected from a reference pathway through KEGG orthologs, so not all of it need apply to this organism.

Genes
  BgCN_0597: DNA polymerase III subunit alpha [K02337; EC 2.7.7.7]
  BgCN_0481: DNA polymerase III subunits gamma and tau [K02343; EC 2.7.7.7]
  BgCN_0794: hypothetical protein [K02343; EC 2.7.7.7]
  BgCN_0470: hypothetical protein [K02340; EC 2.7.7.7]
  BgCN_0451: DNA polymerase III, subunit beta [K02338; EC 2.7.7.7]
  BgCN_0112: replicative DNA helicase [K02314; EC 5.6.2.3]
  BgCN_0738: DNA primase [K02316; EC 2.7.7.101]
  BgCN_0115: single-stranded DNA-binding protein [K03111]
  BgCN_0046: ribonuclease H [K03470; EC 3.1.26.4]
  BgCN_0565: DNA polymerase I [K02335; EC 2.7.7.7]
  BgCN_0569: DNA ligase [K01972; EC 6.5.1.2]

The pathway described above: DNA replication - Borreliella garinii NMJW1
KEGG pathway bgn03030
Class: Genetic Information Processing > Replication and repair

A complex network of interacting proteins and enzymes is required for DNA replication. Generally, DNA replication follows a multistep enzymatic pathway. At the DNA replication fork, a DNA helicase (DnaB or MCM complex) precedes the DNA synthetic machinery and unwinds the duplex parental DNA in cooperation with the SSB or RPA. On the leading strand, replication occurs continuously in a 5 to 3 direction, whereas on the lagging strand, DNA replication occurs discontinuously by synthesis and joining of short Okazaki fragments. In prokaryotes, the leading strand replication apparatus consists of a DNA polymerase (pol III core), a sliding clamp (beta), and a clamp loader (gamma delta complex). The DNA primase (DnaG) is needed to form RNA primers. Normally, during replication of the lagging-strand DNA template, an RNA primer is removed either by an RNase H or by the 5 to 3 exonuclease activity of DNA pol I, and the DNA ligase joins the Okazaki fragments. In eukaryotes, three DNA polymerases (alpha, delta, and epsilon) have been identified. DNA primase forms a permanent complex with DNA polymerase alpha. PCNA and RFC function as a clamp and a clamp loader. FEN 1 and RNase H1 remove the RNA from the Okazaki fragments and DNA ligase I joins the DNA.
